# Valine, leucine and isoleucine degradation - Lacticaseibacillus paracasei LC2W
KEGG pathway lce00280
Organism: Lacticaseibacillus paracasei LC2W (Prokaryotes > Bacteria > Bacilli > Lacticaseibacillus)
Genes are placed on KEGG's reference pathway by orthology. The organism may not use every step.
Class: Metabolism > Amino acid metabolism

Reactions:
L-Leucine <=> 4-Methyl-2-oxopentanoate. L-Leucine + 2-Oxoglutarate <=> 4-Methyl-2-oxopentanoate + L-Glutamate (R01090, EC 2.6.1.42). Catalysed by branched-chain amino acid aminotransferase: LC2W_2161.
4-Methyl-2-oxopentanoate + Thiamin diphosphate => 3-Methyl-1-hydroxybutyl-ThPP. 4-Methyl-2-oxopentanoate + Thiamin diphosphate <=> 3-Methyl-1-hydroxybutyl-ThPP + CO2 (R07601, EC 1.2.4.4). Catalysed by 2-oxoisovalerate dehydrogenase E1 component subunit alpha: LC2W_1615; 2-oxoisovalerate dehydrogenase E1 component subunit beta: LC2W_1614.
3-Methyl-1-hydroxybutyl-ThPP + Enzyme N6-(lipoyl)lysine <=> [Dihydrolipoyllysine-residue (2-methylpropanoyl)transferase] S-(3-methylbutanoyl)dihydrolipoyllysine + Thiamin diphosphate (R07602, EC 1.2.4.4). Catalysed by 2-oxoisovalerate dehydrogenase E1 component subunit alpha: LC2W_1615; 2-oxoisovalerate dehydrogenase E1 component subunit beta: LC2W_1614.
[Dihydrolipoyllysine-residue (2-methylpropanoyl)transferase] S-(3-methylbutanoyl)dihydrolipoyllysine => 3-Methylbutanoyl-CoA + Enzyme N6-(dihydrolipoyl)lysine. 3-Methylbutanoyl-CoA + Enzyme N6-(dihydrolipoyl)lysine <=> CoA + [Dihydrolipoyllysine-residue (2-methylpropanoyl)transferase] S-(3-methylbutanoyl)dihydrolipoyllysine (R04097, EC 2.3.1.168). Catalysed by 2-oxoisovalerate dehydrogenase E2 component (dihydrolipoyl transacylase): LC2W_1613.
Enzyme N6-(dihydrolipoyl)lysine => Enzyme N6-(lipoyl)lysine. Enzyme N6-(dihydrolipoyl)lysine + NAD+ <=> Enzyme N6-(lipoyl)lysine + NADH + H+ (R07618, EC 1.8.1.4). Catalysed by dihydrolipoyl dehydrogenase: LC2W_1481, LC2W_1616.
3-Methyl-2-oxobutanoic acid + Thiamin diphosphate => 2-Methyl-1-hydroxypropyl-ThPP. 3-Methyl-2-oxobutanoic acid + Thiamin diphosphate <=> 2-Methyl-1-hydroxypropyl-ThPP + CO2 (R07599, EC 1.2.4.4). Catalysed by 2-oxoisovalerate dehydrogenase E1 component subunit alpha: LC2W_1615; 2-oxoisovalerate dehydrogenase E1 component subunit beta: LC2W_1614.
2-Methyl-1-hydroxypropyl-ThPP + Enzyme N6-(lipoyl)lysine <=> [Dihydrolipoyllysine-residue (2-methylpropanoyl)transferase] S-(2-methylpropanoyl)dihydrolipoyllysine + Thiamin diphosphate (R07600, EC 1.2.4.4). Catalysed by 2-oxoisovalerate dehydrogenase E1 component subunit alpha: LC2W_1615; 2-oxoisovalerate dehydrogenase E1 component subunit beta: LC2W_1614.
(S)-3-Methyl-2-oxopentanoic acid + Thiamin diphosphate => 2-Methyl-1-hydroxybutyl-ThPP. (S)-3-Methyl-2-oxopentanoic acid + Thiamin diphosphate <=> 2-Methyl-1-hydroxybutyl-ThPP + CO2 (R07603, EC 1.2.4.4). Catalysed by 2-oxoisovalerate dehydrogenase E1 component subunit alpha: LC2W_1615; 2-oxoisovalerate dehydrogenase E1 component subunit beta: LC2W_1614.
Enzyme N6-(lipoyl)lysine + 2-Methyl-1-hydroxybutyl-ThPP => [Dihydrolipoyllysine-residue (2-methylpropanoyl)transferase] S-(2-methylbutanoyl)dihydrolipoyllysine + Thiamin diphosphate. 2-Methyl-1-hydroxybutyl-ThPP + Enzyme N6-(lipoyl)lysine <=> [Dihydrolipoyllysine-residue (2-methylpropanoyl)transferase] S-(2-methylbutanoyl)dihydrolipoyllysine + Thiamin diphosphate (R07604, EC 1.2.4.4). Catalysed by 2-oxoisovalerate dehydrogenase E1 component subunit alpha: LC2W_1615; 2-oxoisovalerate dehydrogenase E1 component subunit beta: LC2W_1614.
[Dihydrolipoyllysine-residue (2-methylpropanoyl)transferase] S-(2-methylbutanoyl)dihydrolipoyllysine => (S)-2-Methylbutanoyl-CoA + Enzyme N6-(dihydrolipoyl)lysine. (S)-2-Methylbutanoyl-CoA + Enzyme N6-(dihydrolipoyl)lysine <=> CoA + [Dihydrolipoyllysine-residue (2-methylpropanoyl)transferase] S-(2-methylbutanoyl)dihydrolipoyllysine (R03174, EC 2.3.1.168). Catalysed by 2-oxoisovalerate dehydrogenase E2 component (dihydrolipoyl transacylase): LC2W_1613.
Acetyl-CoA <=> Acetoacetyl-CoA. 2 Acetyl-CoA <=> CoA + Acetoacetyl-CoA (R00238, EC 2.3.1.9). Catalysed by acetyl-CoA C-acetyltransferase: atoB2 (LC2W_1962).
Acetyl-CoA + Acetoacetyl-CoA => (S)-3-Hydroxy-3-methylglutaryl-CoA. (S)-3-Hydroxy-3-methylglutaryl-CoA + CoA <=> Acetyl-CoA + H2O + Acetoacetyl-CoA (R01978, EC 2.3.3.10). Catalysed by hydroxymethylglutaryl-CoA synthase: LC2W_1960.
[Dihydrolipoyllysine-residue (2-methylpropanoyl)transferase] S-(2-methylpropanoyl)dihydrolipoyllysine => 2-Methylpropanoyl-CoA + Enzyme N6-(dihydrolipoyl)lysine. 2-Methylpropanoyl-CoA + Enzyme N6-(dihydrolipoyl)lysine <=> CoA + [Dihydrolipoyllysine-residue (2-methylpropanoyl)transferase] S-(2-methylpropanoyl)dihydrolipoyllysine (R02662, EC 2.3.1.168). Catalysed by 2-oxoisovalerate dehydrogenase E2 component (dihydrolipoyl transacylase): LC2W_1613.
L-Valine <=> 3-Methyl-2-oxobutanoic acid. L-Valine + 2-Oxoglutarate <=> 3-Methyl-2-oxobutanoic acid + L-Glutamate (R01214, EC 2.6.1.42). Catalysed by branched-chain amino acid aminotransferase: LC2W_2161.
2-Methyl-3-oxopropanoate => Propanoyl-CoA. 2-Methyl-3-oxopropanoate + CoA + NAD+ <=> Propanoyl-CoA + CO2 + NADH + H+ (R00922, EC 1.2.1.27). Catalysed by malonate-semialdehyde dehydrogenase (acetylating) / methylmalonate-semialdehyde dehydrogenase: LC2W_0208.
L-Isoleucine <=> (S)-3-Methyl-2-oxopentanoic acid. L-Isoleucine + 2-Oxoglutarate <=> (S)-3-Methyl-2-oxopentanoic acid + L-Glutamate (R02199, EC 2.6.1.42). Catalysed by branched-chain amino acid aminotransferase: LC2W_2161.
